Glutamate metabolism in Anaerococcus tetradius MJR8151
Subsystem of AGORA2 Anaerococcus tetradius MJR8151, a genome-scale metabolic model of Anaerococcus tetradius MJR8151, version 2.01. It holds 5 reactions and 7 genes.

reaction | equation | compartment | EC | gene rule | PMID
glutamate racemase | D-Glutamate <-> L-glutamate | cytosol | 5.1.1.3 | HMPREF3200_RS04465 | -
Glutamine Synthetase | ATP + L-glutamate + Ammonium -> ADP + L-glutamine + H+ + phosphate | cytosol | 6.3.1.2 | HMPREF3200_RS00735 | -
glutaminase | L-glutamine + H2O -> L-glutamate + Ammonium | cytosol | 1.4.1.13, 1.4.7.1, 3.5.1.2, 3.5.1.38, 4.3.3.6, 6.3.4.2, 6.3.5.2, 6.3.5.4, 6.3.5.5 | HMPREF3200_RS08235 or HMPREF3200_RS04550 | -
glutamate dehydrogenase (NAD) | L-glutamate + H2O + NAD+ -> 2-Oxoglutarate + H+ + NADH + Ammonium | cytosol | 1.4.1.4 | HMPREF3200_RS02335 | -
L-Glutamate:NADP+ oxidoreductase (transaminating) | 2 L-glutamate + NADP+ <-> 2-Oxoglutarate + L-glutamine + H+ + NADPH | cytosol | 1.4.1.13 | HMPREF3200_RS00590 and HMPREF3200_RS00960 | -

Genes: HMPREF3200_RS00735, HMPREF3200_RS02335, HMPREF3200_RS08235, HMPREF3200_RS04550, HMPREF3200_RS00590, HMPREF3200_RS00960, HMPREF3200_RS04465